One subsystem of Gut microbiome atlas model msp_0521, a genome-scale metabolic model of [Ruminococcaceae] bacterium CIM:MAG 1403 (metagenomic species pangenome msp_0521): 7 reactions.
The model file names no subsystems; reactions are grouped by the subsystem or pathway that their identifiers have in BiGG, VMH, KEGG or MetaCyc, so a group may be only a fragment of its pathway.

- 4-Hydroxy-2-oxoglutarate → Pyruvate + Glyoxalate in the cytosol. 4-Hydroxy-2-oxoglutarate glyoxylate-lyase (EC 4.1.3.16, 4.1.1.3, 4.1.2.14), no gene assigned.
- NADH + Glyoxalate + H+ → NAD + Glycolate in the cytosol. Glycolate:NAD+ oxidoreductase (EC 1.1.1.26, 1.1.1.29), no gene assigned.
- O2 + Glycolate → H2O2 + Glyoxalate in the cytosol. (S)-2-Hydroxy-acid:oxygen 2-oxidoreductase (EC 1.1.3.15), no gene assigned.
- NAD + Formate → NADH + CO2 in the cytosol. Formate:NAD+ oxidoreductase (EC 1.2.1.2), no gene assigned.
- H2O + NAD + Glycolaldehyde → NADH + 2 H+ + Glycolate in the cytosol. glycolaldehyde:NAD+ oxidoreductase (EC 1.2.1.21), no gene assigned.
- H2O + 2-Phosphoglycolate → Phosphate + H+ + Glycolate in the cytosol. 2-Phosphoglycolate phosphohydrolase (EC 3.1.3.18), no gene assigned.
- Hydroxypyruvate ⇌ Tartronate semialdehyde in the cytosol. Hydroxypyruvate ketol-isomerase (EC 5.3.1.22), no gene assigned.

Subsystem: Glyoxylate and dicarboxylate metabolism